SRR9205702.asm1 (Gibbons-Lab/2021_microbiome_course_data): Reactions with no subsystem
Organism: an organism or community that the file does not name
28 reactions and 21 genes.

- NADH + Phenylacetaldehyde ⇌ NAD+ + Phenylethyl alcohol in the cytosol. Aryl alcohol dehydrogenase, no gene assigned.
- 5-amino-1-(5-phospho-D-ribosyl)imidazole + ATP + CO2 + H2O → 5-Carboxyamino-1-(5-phospho-D-ribosyl)imidazole + ADP + 2 H+ + Phosphate in the cytosol. Phosphoribosylaminoimidazole carboxylase, encoded by k141_16_21.
- 5-Carboxyamino-1-(5-phospho-D-ribosyl)imidazole → 5-amino-1-(5-phospho-D-ribosyl)imidazole-4-carboxylate in the cytosol. Phosphoribosylaminoimidazole carboxymutase, encoded by k141_16_22.
- L-Aspartate + H2O + O2 → Hydrogen peroxide + H+ + Ammonia + Oxaloacetate in the cytosol. L-aspartate oxidase (deaminating; oxaloacetate), encoded by k141_71_56.
- 2 Hydrogen peroxide → 2 H2O + O2 in the periplasm. Catalase  periplasm, encoded by k141_66_54.
- ATP + Ammonia + UTP → ADP + CTP + H+ + Phosphate in the cytosol. CTP synthase (NH3), encoded by k141_14_67.
- 0.000223 10-Formyltetrahydrofolate + 0.513689 L-Alanine + 0.000223 S-Adenosyl-L-methionine + 0.295792 L-Arginine + 0.241055 L-Asparagine + 0.241055 L-Aspartate + 54.1248 ATP + 0.005205 Calcium + 0.005205 Chloride + 0.000576 CoA + 0.0001 Co2+ + 0.133508 CTP + 0.000709 Copper + 0.09158 L-Cysteine + 0.026166 DATP + 0.027017 DCTP + 0.027017 DGTP + 0.026166 DTTP + 0.000223 FAD + 0.006715 Fe2+ + 0.007808 Iron (Fe3+) + 0.26316 L-Glutamine + 0.26316 L-Glutamate + 0.612638 Glycine + 0.215096 GTP + 48.6015 H2O + 0.094738 L-Histidine + 0.290529 L-Isoleucine + 0.195193 Potassium + 0.450531 L-Leucine + 0.343161 L-Lysine + 0.153686 L-Methionine + 0.008675 Magnesium + 0.000223 5,10-Methylenetetrahydrofolate + 0.000691 Manganese + 0.0001 Menaquinol 8 + 0.001831 NAD+ + 0.000447 NADP+ + 0.185265 L-Phenylalanine + 0.221055 L-Proline + 0.000223 Pyridoxal 5'-phosphate + 0.000223 Riboflavin C17H20N4O6 + 0.215792 L-Serine + 0.004338 Sulfate + 0.000223 5,6,7,8-Tetrahydrofolate + 0.000223 Thiamine diphosphate + 0.253687 L-Threonine + 0.056843 L-Tryptophan + 0.137896 L-Tyrosine + 0.1 Undecaprenyl-diphospho-N-acetylmuramoyl-(N-acetylglucosamine)-L-ala-D-glu-meso-2,6-diaminopimeloyl-D-ala-D-ala + 0.144104 UTP + 0.423162 L-Valine + 0.000341 Zinc → 53.95 ADP + 53.95 H+ + 53.9457 Phosphate + 0.773903 Diphosphate in the cytosol. Biomass reaction, no gene assigned.
- N2-Formyl-N1-(5-phospho-D-ribosyl)glycinamide + 2 H+ + 5,6,7,8-Tetrahydrofolate → N1-(5-Phospho-D-ribosyl)glycinamide + H2O + 5,10-Methenyltetrahydrofolate in the cytosol. FGFT, encoded by k141_16_16 or k141_52_37.
- Fumarate + H+ + NADH → NAD+ + Succinate in the cytosol. Fumarate reductase NADH, encoded by k141_1_118.
- D-Galactose ⇌ Alpha D galactose in the cytosol. Aldose 1 epimerase, encoded by k141_66_36.
- Alpha D galactose + ATP → ADP + Alpha-D-Galactose 1-phosphate + H+ in the cytosol. Galactokinase, encoded by k141_30_79.
- ATP + L-Glutamate + Ammonia → ADP + L-Glutamine + Phosphate in the cytosol. Glutamine synthetase, encoded by k141_15_27.
- ATP + L-Glutamate + TRNA (Glu) → AMP + L-Glutamyl-tRNA(Glu) + Diphosphate in the cytosol. Glutamyl tRNA synthetase, encoded by k141_66_35.
- Glyoxylate + 2 H+ + NADH + Ammonia → Glycine + H2O + NAD+ in the cytosol. Glycine oxidoreductase (NADH), encoded by k141_34_229.
- L-Histidinol + NAD+ → 2 H+ + L-Histidinal + NADH in the cytosol. Histidinol dehydrogenase, encoded by k141_31_29.
- H2O + L-Histidinal + NAD+ → H+ + L-Histidine + NADH in the cytosol. Histidinal dehydrogenase, encoded by k141_31_29.
- 2-C-methyl-D-erythritol 2,4-cyclodiphosphate + 2 Reduced ferredoxin + H+ → 2 Oxidized ferredoxin + 1-hydroxy-2-methyl-2-(E)-butenyl 4-diphosphate + H2O in the cytosol. 2C-methyl-D-erythritol 2,4 cyclodiphosphate dehydratase (FRDX), encoded by k141_72_218.
- Hydrogen peroxide + H+ + NADH → 2 H2O + NAD+ in the cytosol. NADH peroxidase (EC 1.11.1.1), encoded by k141_72_223 and k141_72_224. Rhea 18509, 18510; KEGG R00090; MetaNetX MNXR101879.
- H+ + NADH + O2 → Hydrogen peroxide + NAD+ in the cytosol. NADH oxidase (EC 1.6.3.1, 1.6.3.3), encoded by k141_34_245. Rhea 11264, 11265; KEGG R07171; MetaNetX MNXR102010.
- 2-(alpha-Hydroxyethyl)thiamine diphosphate ⇌ Acetaldehyde + Thiamine diphosphate in the cytosol. PDC, no gene assigned.
- 2 H+ + Pyruvate + Thiamine diphosphate → 2-(alpha-Hydroxyethyl)thiamine diphosphate + CO2 in the cytosol. Pyruvate acetaldehydetransferase (decarboxylating), encoded by k141_23_33.
- 2-(alpha-Hydroxyethyl)thiamine diphosphate + 2-Oxobutanoate → (S)-2-Aceto-2-hydroxybutanoate + H+ + Thiamine diphosphate in the cytosol. 2-aceto-2-hydroxybutanoate synthase, encoded by k141_23_33.
- 2-(alpha-Hydroxyethyl)thiamine diphosphate + Pyruvate → (S)-2-Acetolactate + H+ + Thiamine diphosphate in the cytosol. Acetolactate synthase, encoded by k141_23_33.
- H2O + Phosphonate → Hydrogen + Phosphate in the periplasm. Phosphonate hydrogenase (periplasm), encoded by k141_66_29. Rhea 29451, 29452; MetaNetX MNXR103149.
- Farnesyl diphosphate + 4 Isopentenyl diphosphate → All-trans-Heptaprenyl diphosphate + 4 Diphosphate in the cytosol. Prenyl transferase, encoded by k141_58_60.
- H2O + Urea → CO2 + 2 Ammonia in the cytosol. Urease, no gene assigned.
- Chorismate + Ammonia → Anthranilate + H2O + Pyruvate in the cytosol. Anthranilate synthase (NH3), no gene assigned.
- 2 H+ + NADH + Ammonia + Pyruvate → L-Alanine + H2O + NAD+ in the cytosol. L-alanine dehydrogenase, encoded by k141_34_229.

Genes: k141_23_33, k141_16_21, k141_16_22, k141_34_229, k141_71_56, k141_66_54, k141_14_67, k141_16_16, k141_52_37, k141_1_118, k141_30_79, k141_66_36, k141_15_27, k141_66_35, k141_31_29, k141_72_218, k141_72_223, k141_72_224, k141_34_245, k141_66_29, k141_58_60